AGORA2 Blautia gnavus ERR1203926: O-glycan degradation
Organism: Blautia gnavus ERR1203926
15 reactions.

reaction | equation | compartment | EC | gene rule | PMID
Beta-galactosidase, mucin-type O-glycans, extracellular | F1alpha + Water => Core 6 + D-Galactose | extracellular space | 3.2.1.23 | - | -
N-acetylglucosaminidase, mucin-type O-glycans, extracellular | Core 6 + Water => Tn antigen + N-acetyl-D-glucosamine | extracellular space | 3.2.1.49 | - | -
N-acetylgalactosaminidase, mucin-type O-glycans, extracellular | Tn antigen + Water => protein-linked serine or threonine residue (O-glycosylation site) + N-acetyl-D-galactosamine | extracellular space | 3.2.1.49 | - | -
Beta-galactosidase, mucin-type O-glycans, extracellular | Core 8 + Water => Tn antigen + D-Galactose | extracellular space | 3.2.1.23 | - | -
N-acetylgalactosaminidase, mucin-type O-glycans, extracellular | Core 5 + Water => Tn antigen + N-acetyl-D-galactosamine | extracellular space | 3.2.1.49 | - | -
N-acetylgalactosaminidase, mucin-type O-glycans, extracellular | Core 7 + Water => Tn antigen + N-acetyl-D-galactosamine | extracellular space | 3.2.1.49 | - | -
N-acetylglucosaminidase, mucin-type O-glycans, extracellular | GlcNAc-alpha-1,4-Core 2 + Water => N-acetyl-D-glucosamine + Core 2 | extracellular space | 3.2.1.49 | - | -
N-acetylglucosaminidase, mucin-type O-glycans, extracellular | Core 2 + Water => T antigen (core 1) + N-acetyl-D-glucosamine | extracellular space | 3.2.1.49 | - | -
Beta-galactosidase, mucin-type O-glycans, extracellular | T antigen (core 1) + Water => Tn antigen + D-Galactose | extracellular space | 3.2.1.23 | - | -
N-acetylglucosaminidase, mucin-type O-glycans, extracellular | GlcNAc-alpha-1,4-Core 1 + Water => T antigen (core 1) + N-acetyl-D-glucosamine | extracellular space | 3.2.1.49 | - | -
N-acetylglucosaminidase, mucin-type O-glycans, extracellular | Core 4 + Water => N-acetyl-D-glucosamine + Core 3 | extracellular space | 3.2.1.49 | - | -
N-acetylglucosaminidase, mucin-type O-glycans, extracellular | Core 3 + Water => Tn antigen + N-acetyl-D-glucosamine | extracellular space | 3.2.1.49 | - | -
Sialidase, mucin-type O-glycans, extracellular | Water + sialyl-Tn antigen => Tn antigen + N-acetylneuraminate | extracellular space | 3.2.1.18 | - | -
Sialidase, mucin-type O-glycans, extracellular | disialyl-T antigen + Water => N-acetylneuraminate + sialyl-T antigen | extracellular space | 3.2.1.18 | - | -
Sialidase, mucin-type O-glycans, extracellular | Water + sialyl-T antigen => T antigen (core 1) + N-acetylneuraminate | extracellular space | 3.2.1.18 | - | -